Arginine and proline metabolism in an organism or community that the file does not name
Subsystem of bin40.fa_assembly.RAST.mdl (vicru93/Community-scale-metabolic-modelling-in-AD), a genome-scale metabolic model of an organism or community that the file does not name. It holds 16 reactions and 12 genes.
The model file names no subsystems; reactions are grouped by the subsystem or pathway that their identifiers have in BiGG, VMH, KEGG or MetaCyc, so a group may be only a fragment of its pathway.

- H2O + L-Arginine → NH3 + Citrulline in the cytosol. L-Arginine iminohydrolase (EC 3.5.3.6), encoded by bin40.fa_assembly.RAST.CDS.742_mRNA and bin40.fa_assembly.RAST.CDS.742.
- H2O + N-Acetyl-L-citrulline ⇌ Acetate + Citrulline in the cytosol. N-acetyl-L-citrulline amidohydrolase (EC 3.5.1.16), encoded by bin40.fa_assembly.RAST.CDS.324 and bin40.fa_assembly.RAST.CDS.324_mRNA.
- H2O + N-Acetylornithine ⇌ Acetate + Ornithine in the cytosol. N2-Acetyl-L-ornithine amidohydrolase (EC 3.5.1.14, 3.5.1.16), encoded by bin40.fa_assembly.RAST.CDS.324 and bin40.fa_assembly.RAST.CDS.324_mRNA.
- Ornithine + Carbamoylphosphate → Phosphate + H+ + Citrulline in the cytosol. Carbamoyl-phosphate:L-ornithine carbamoyltransferase (EC 2.1.3.3), encoded by bin40.fa_assembly.RAST.CDS.84_mRNA and bin40.fa_assembly.RAST.CDS.84.
- Ornithine + H+ → CO2 + Putrescine in the cytosol. L-ornithine carboxy-lyase (putrescine-forming) (EC 4.1.1.17), no gene assigned.
- H2O + NADP + 4-Aminobutanal → NADPH + 2 H+ + GABA in the cytosol. 4-Aminobutyraldehyde:NAD+ oxidoreductase (EC 1.2.1.3), encoded by bin40.fa_assembly.RAST.CDS.916_mRNA and bin40.fa_assembly.RAST.CDS.916.
- H2O + NAD + 4-Aminobutanal → NADH + 2 H+ + GABA in the cytosol. 4-aminobutanal:NAD+ 1-oxidoreductase (EC 1.2.1.3, 1.2.1.19, 1.2.1.-), encoded by bin40.fa_assembly.RAST.CDS.916_mRNA and bin40.fa_assembly.RAST.CDS.916.
- H2O + Agmatine → NH3 + N-Carbamoylputrescine in the cytosol. Agmatine iminohydrolase (EC 3.5.3.12), encoded by bin40.fa_assembly.RAST.CDS.52 and bin40.fa_assembly.RAST.CDS.52_mRNA.
- H2O + 2 H+ + N-Carbamoylputrescine → CO2 + NH3 + Putrescine in the cytosol. N-Carbamoylputrescine amidohydrolase (EC 3.5.1.53), encoded by bin40.fa_assembly.RAST.CDS.51 and bin40.fa_assembly.RAST.CDS.51_mRNA.
- Phosphocreatine → Phosphate + Creatinine in the cytosol. rxn05129, no gene assigned.
- ATP + L-Glutamate → L-Glutamyl 5-phosphate + ADP in the cytosol. ATP:L-glutamate 5-phosphotransferase (EC 2.7.2.11), no gene assigned.
- NADPH + H+ + L-Glutamyl 5-phosphate → NADP + Phosphate + L-Glutamate5-semialdehyde in the cytosol. L-glutamate-5-semialdehyde:NADP+ 5-oxidoreductase (phosphorylating) (EC 1.2.1.41), no gene assigned.
- L-Glutamate5-semialdehyde → H2O + H+ + 1-Pyrroline-5-carboxylate in the cytosol. L-glutamate 5-semialdehyde dehydratase (spontaneous), no gene assigned.
- NADH + 2 H+ + 1-Pyrroline-5-carboxylate → NAD + L-Proline in the cytosol. L-Proline:NAD+ 5-oxidoreductase (EC 1.5.1.2), no gene assigned.
- L-Glutamate + L-Glutamate5-semialdehyde → 2-Oxoglutarate + Ornithine in the cytosol. L-Ornithine:2-oxo-acid aminotransferase (EC 2.6.1.13), no gene assigned.
- 3 H2O + 2 NAD + 2,3-diketo5-methylthio-1-phosphopentane → 4-methylthio 2-oxobutyrate + 2 NADH + Phosphate + Formate + 4 H+ in the cytosol. 2,3-diketo-5-methylthio-1-phosphopentane degradation reaction, no gene assigned.

Genes: bin40.fa_assembly.RAST.CDS.742_mRNA, bin40.fa_assembly.RAST.CDS.742, bin40.fa_assembly.RAST.CDS.324, bin40.fa_assembly.RAST.CDS.324_mRNA, bin40.fa_assembly.RAST.CDS.51, bin40.fa_assembly.RAST.CDS.51_mRNA, bin40.fa_assembly.RAST.CDS.916_mRNA, bin40.fa_assembly.RAST.CDS.916, bin40.fa_assembly.RAST.CDS.52, bin40.fa_assembly.RAST.CDS.52_mRNA, bin40.fa_assembly.RAST.CDS.84_mRNA, bin40.fa_assembly.RAST.CDS.84